AGORA2 Pseudomonas stutzeri CCUG 29243, a genome-scale metabolic model of Pseudomonas stutzeri CCUG 29243: subsystems with one or two reactions
Reactions are grouped by the subsystem they have in other AGORA2 strains.

Polycyclic aromatic hydrocarbon degradation
- 1-Hydroxy-2-naphthoate + 2 H+ + NADH + O2 => 1,2-Naphthalenediol + CO2 + H2O + NAD+ in the cytoplasm. Salicylate hydroxylase (EC 1.14.13.1), encoded by A458_RS28305.
- H+ + NADH + O2 + Salicylic acid, o-Hydroxybenzoic acid => Catechol + CO2 + H2O + NAD+ in the cytoplasm. salicylate,NADH:oxygen oxidoreductase (1-hydroxylating, decarboxylating) (EC 1.14.13.1), encoded by A458_RS28305.

Carbon fixation pathways in prokaryotes
- 3-hydroxypropanoyl-CoA(4-) <=> H2O + acryloyl-CoA(4-) in the cytoplasm. 3-Hydroxypropionyl-CoA hydro-lyase, encoded by A458_RS42675 or A458_RS32950 or A458_RS33910 or A458_RS41670.

Aminobenzoate degradation
- 4-nitrophenyl phosphate(2-) + H2O => H+ + phosphate + 4-Hydroxynitrobenzene, p-Nitrophenol in the cytoplasm. 4-Nitrophenyl phosphate phosphohydrolase (EC 3.1.3.1, 3.1.3.2, 3.1.3.41), encoded by A458_RS25270.
- Benzamide + H2O => benzoate + Ammonium in the cytoplasm. Acylamide aminohydrolase (EC 3.5.1.4), encoded by A458_RS29695 or A458_RS27285.

Transport, extracellular
- Benzamide [extracellular] <=> Benzamide [periplasm]. Benzamide diffusion extracellular to periplasm, no gene assigned.
- H+ + NADH + 2 Nitric oxide => H2O + Nitrous oxide + NAD+ in the cytoplasm. NADH:flavorubredoxin oxidoreductase (EC 1.7.1.14), encoded by A458_RS32190 or A458_RS25580 or A458_RS32185 or A458_RS25585.

Nucleotide sugar metabolism
- dTTP + D-Glucose 1-phosphate + H+ => dTDP-glucose(2-) + Diphosphate in the cytoplasm. Glucose-1-Phosphate Thymidylyltransferase (EC 2.7.7.24), encoded by A458_RS42810.
- dTDP-glucose(2-) => dTDP-4-dehydro-6-deoxy-alpha-D-glucose(2-) + H2O in the cytoplasm. DTDPglucose 4, 6-Dehydratase (EC 4.2.1.46), encoded by A458_RS42805.

Galactose metabolism
- D-Glucose 1-phosphate + H+ + UTP <=> Diphosphate + UDPglucose in the cytoplasm. UTP-Glucose-1-Phosphate Uridylyltransferase (EC 2.7.7.9), encoded by A458_RS31900.
- UDPglucose <=> UDP-D-galactose(2-) in the cytoplasm. UDPglucose 4-Epimerase (EC 5.1.3.2), encoded by A458_RS39535 or A458_RS24160 or A458_RS22170 or A458_RS23640.

tRNA Charging
- L-Glutamyl-tRNA(Glu) + H+ + NADPH => L-Glutamate 1-semialdehyde + NADP+ + tRNA (Glu) in the cytoplasm. glutamyl-tRNA reductase (EC 1.2.1.70), encoded by A458_RS26520.
- ATP + L-glutamate + tRNA (Glu) => AMP + L-Glutamyl-tRNA(Glu) + Diphosphate in the cytoplasm. Glutamyl-tRNA synthetase (EC 6.1.1.17), encoded by A458_RS37525.

Miscellaneous
- CO2 + H2O <=> H+ + Bicarbonate in the cytoplasm. Carboxylic Acid Dissociation (EC 4.2.1.1), encoded by A458_RS42145 or A458_RS26275.

Biosynthesis of siderophore group nonribosomal peptides
- H2O + Isochorismate => 2,3-Dihydro-2,3-dihydroxybenzoate + Pyruvate in the cytoplasm. isochorismatase (EC 3.3.2.1), encoded by A458_RS27335 or A458_RS34135 or A458_RS32545.

Squalene and cholesterol synthesis
- Isopentenyl diphosphate <=> Dimethylallyl diphosphate in the cytoplasm. Isopentenyl-Diphosphate D-Isomerase (EC 5.3.3.2), encoded by A458_RS23830.

Oxidative phosphorylation
- H2O + Diphosphate => H+ + 2 phosphate in the cytoplasm. Inorganic Diphosphatase (EC 3.6.1.1), encoded by A458_RS24760.

Selenoamino acid metabolism
- ATP + H2O + Selenide => AMP + phosphate + Selenophosphate in the cytoplasm. Selenophosphate Synthase (EC 2.7.9.3), encoded by A458_RS33065.

Methane metabolism
- S-(hydroxymethyl)glutathione(1-) + NADP+ <=> S-formylglutathionate(1-) + H+ + NADPH in the cytoplasm. S-(hydroxymethyl)glutathione:NADP+ oxidoreductase (EC 1.1.1.284), encoded by A458_RS28390.